# Acarbose and validamycin biosynthesis - Novosphingobium sp. ES2-1
KEGG pathway novo00525
Organism: Novosphingobium sp. ES2-1 (Prokaryotes > Bacteria > Alphaproteobacteria > Novosphingobium)
The steps and any description are KEGG's general ones. This genome's genes are matched to them by orthology.
Only part of this genome's gene assignments is listed here.
Class: Metabolism > Biosynthesis of other secondary metabolites

## Reactions
* D-Glucose 1-phosphate => dTDP-glucose. dTTP + D-Glucose 1-phosphate <=> Diphosphate + dTDP-glucose (R02328, EC 2.7.7.24). Catalysed by glucose-1-phosphate thymidylyltransferase: rfbA (IM701_18210).
* dTDP-glucose => dTDP-4-oxo-6-deoxy-D-glucose. dTDP-glucose <=> dTDP-4-oxo-6-deoxy-D-glucose + H2O (R06513, EC 4.2.1.46). Catalysed by dTDP-glucose 4,6-dehydratase: rfbB (IM701_18225).
